Escherichia coli str. K-12 substr. MG1655 merged with RP_model_1_1 (brsynth/rptools): metacyc:reactive oxygen species degradation
Organism: Escherichia coli K-12
3 reactions and 5 genes.
The model file names no subsystems; reactions are grouped by the subsystem or pathway that their identifiers have in BiGG, VMH, KEGG or MetaCyc, so a group may be only a fragment of its pathway.

reaction | equation | compartment | EC | gene rule | PMID
R78E921A2 | 2 H(+) + 2 superoxide => H2O2 + O2 | cytoplasm | 1.15.1.1 | SODF_ECOLI or SODM_ECOLI | - Closed in the default model.
R909164AE | 2 H(+) + 2 superoxide => H2O2 + O2 | periplasmic space | 1.15.1.1 | SODC_ECOLI | - Closed in the default model.
RFB293AAE | 2 H2O2 => 2 H2O + O2 | cytoplasm | 1.11.1.21, 1.11.1.6 | CATE_ECOLI or KATG_ECOLI | - Closed in the default model.